One subsystem of 2702.456 (emmamglass/bacterialvaginosis_interactions), a genome-scale metabolic model of Gardnerella vaginalis: 7 reactions and 6 genes.
The model file names no subsystems; reactions are grouped by the subsystem or pathway that their identifiers have in BiGG, VMH, KEGG or MetaCyc, so a group may be only a fragment of its pathway.
Identifiers like gva:HMPREF0424_1286 are KEGG genes, often of other species, which seem to stand in for this genome's matching genes.

- Glycine => Iminoglycine + 2 H+ in the cytosol. glycine oxidase (EC 1.4.3.19), encoded by gva:HMPREF0424_1286.
- 4-Methyl-5--2-hydroxyethyl-thiazole + ATP <=> 4-Methyl-5--2-phosphoethyl-thiazole + ADP + H+ in the cytosol. Hydroxyethylthiazole Kinase (EC 2.7.1.50), encoded by gvg:HMPREF0421_20554 or gvh:HMPREF9231_0090.
- Toxopyrimidine + ATP <=> ADP + H+ + 4-Amino-5-phosphomethyl-2-methylpyrimidine in the cytosol. Hydroxymethylpyrimidine Kinase (Phosphorylating) (EC 2.7.1.49), encoded by gvg:HMPREF0421_20209.
- 4-Amino-5-phosphomethyl-2-methylpyrimidine + ATP <=> 4-Amino-2-methyl-5-diphosphomethylpyrimidine + ADP in the cytosol. Hydroxymethylpyrimidine Phosphokinase (EC 2.7.4.7), encoded by gvg:HMPREF0421_20209.
- Thiamine phosphate + H2O => Thiamin + Phosphate + H+ in the cytosol. Rxnqt-4191.D (EC 3.1.3.-, 3.1.3.100, 3.1.3.2), encoded by psuu:Psuf_007680.
- ATP + Thiamin <=> AMP + TPP + H+ in the cytosol. Thiamine Pyrophosphokinase (EC 2.7.6.2), encoded by gva:HMPREF0424_0473.
- H2O + TPP <=> Phosphate + H+ + Thiamine phosphate in the cytosol. Thiamin Diphosphate Phosphohydrolase (EC 3.6.1.15), encoded by psuu:Psuf_007680.

Genes: gva:HMPREF0424_1286, psuu:Psuf_007680, gvg:HMPREF0421_20554, gvh:HMPREF9231_0090, gvg:HMPREF0421_20209, gva:HMPREF0424_0473

Subsystem: Thiamine metabolism